PlantCoreMetabolism v1.3.0 (ljs1002/Cannell-et-al-Marchantia-carbon-conversion-efficiency): fatty acid biosynthesis
Organism: an organism or community that the file does not name
60 reactions.

reaction | equation | compartment | EC | gene rule | PMID
RXN-9514:3-oxoacyl-[acyl-carrier protein] reductase | Acetoacetyl_ACPs + H+ + NADPH → NADP + Beta 3 hydroxybutyryl ACPs | plastid | 1.1.1.100 | - | -
4.2.1.58-RXN:Crotonoyl-[acyl-carrier protein] hydratase | Beta 3 hydroxybutyryl ACPs ⇌ H2O + Crotonyl_ACPs | plastid | 4.2.1.58 | - | -
RXN-9657:Enoyl-[acyl-carrier protein] reductase (NADH) | NADH + Crotonyl_ACPs + H+ → NAD + Butanoyl_ACPs | plastid | 1.3.1.9 | - | -
RXN-9516:3-oxoacyl-[acyl-carrier protein] synthase | H+ + Butanoyl_ACPs + MALONYL_ACP → ACP + 3 oxo hexanoyl ACPs + CARBON-DIOXIDE | plastid | 2.3.1.41 | - | -
RXN-9518:3-oxoacyl-[acyl-carrier protein] reductase | NADPH + H+ + 3 oxo hexanoyl ACPs → NADP + R 3 hydroxyhexanoyl ACPs | plastid | 1.1.1.100 | - | -
RXN-9520:3-hydroxydecanoyl-[acyl-carrier protein] dehydratase | R 3 hydroxyhexanoyl ACPs → H2O + Hex 2 enoyl ACPs | plastid | 4.2.1.59 | - | -
RXN-9658:Enoyl-[acyl-carrier protein] reductase (NADPH, B-specific) | H+ + Hex 2 enoyl ACPs + NADH → Hexanoyl_ACPs + NAD | plastid | 1.3.1.9 | - | -
RXN-9523:3-oxoacyl-[acyl-carrier protein] synthase | Hexanoyl_ACPs + H+ + MALONYL_ACP → ACP + 3 Oxo octanoyl ACPs + CARBON-DIOXIDE | plastid | 2.3.1.41 | - | -
RXN-9524:3-oxoacyl-[acyl-carrier protein] reductase | NADPH + H+ + 3 Oxo octanoyl ACPs → 3 Hydroxy octanoyl ACPs + NADP | plastid | 1.1.1.100 | - | -
4.2.1.59-RXN:3-hydroxyoctanoyl-[acyl-carrier protein] dehydratase | 3 Hydroxy octanoyl ACPs → H2O + 2 Octenoyl ACPs | plastid | 4.2.1.59 | - | -
RXN-9659:Enoyl-[acyl-carrier protein] reductase (NADPH, B-specific) | NADH + H+ + 2 Octenoyl ACPs → Octanoyl_ACPs + NAD | plastid | 1.3.1.9 | - | -
RXN-9527:3-oxoacyl-[acyl-carrier protein] synthase | MALONYL_ACP + H+ + Octanoyl_ACPs → 3 oxo decanoyl ACPs + CARBON-DIOXIDE + ACP | plastid | 2.3.1.41 | - | -
RXN-9528:3-oxoacyl-[acyl-carrier protein] reductase | H+ + 3 oxo decanoyl ACPs + NADPH → NADP + Beta hydroxydecanoyl ACPs | plastid | 1.1.1.100 | - | -
RXN-9655:NIL | Beta hydroxydecanoyl ACPs → Trans D2 decenoyl ACPs + H2O | plastid | 4.2.1.59 | - | -
RXN-9660:Enoyl-[acyl-carrier protein] reductase (NADPH, B-specific) | NADH + Trans D2 decenoyl ACPs + H+ → Decanoyl_ACPs + NAD | plastid | 1.3.1.9 | - | -
RXN-9531:3-oxoacyl-[acyl-carrier protein] synthase | H+ + MALONYL_ACP + Decanoyl_ACPs → ACP + 3 oxo dodecanoyl ACPs + CARBON-DIOXIDE | plastid | 2.3.1.41 | - | -
RXN-9532:3-oxoacyl-[acyl-carrier protein] reductase | NADPH + 3 oxo dodecanoyl ACPs + H+ → R 3 hydroxydodecanoyl ACPs + NADP | plastid | 1.1.1.100 | - | -
RXN-9533:3-hydroxyoctanoyl-[acyl-carrier protein] dehydratase | R 3 hydroxydodecanoyl ACPs → H2O + Dodec 2 enoyl ACPs | plastid | 4.2.1.59 | - | -
RXN-9661:Enoyl-[acyl-carrier protein] reductase (NADPH, B-specific) | Dodec 2 enoyl ACPs + H+ + NADH → NAD + Dodecanoyl_ACPs | plastid | 1.3.1.9 | - | -
RXN-9535:3-oxoacyl-[acyl-carrier protein] synthase | MALONYL_ACP + Dodecanoyl_ACPs + H+ → ACP + 3 oxo myristoyl ACPs + CARBON-DIOXIDE | plastid | 2.3.1.41 | - | -
RXN-9536:3-oxoacyl-[acyl-carrier protein] reductase | 3 oxo myristoyl ACPs + NADPH + H+ → R 3 hydroxymyristoyl ACPs + NADP | plastid | 1.1.1.100 | - | -
RXN-9537:3-hydroxyoctanoyl-[acyl-carrier protein] dehydratase | R 3 hydroxymyristoyl ACPs → Tetradec 2 enoyl ACPs + H2O | plastid | 4.2.1.59 | - | -
RXN-9662:Enoyl-[acyl-carrier protein] reductase (NADPH, B-specific) | Tetradec 2 enoyl ACPs + NADH + H+ → Myristoyl_ACPs + NAD | plastid | 1.3.1.9 | - | -
RXN-9539:3-oxoacyl-[acyl-carrier protein] synthase | H+ + MALONYL_ACP + Myristoyl_ACPs → CARBON-DIOXIDE + 3 oxo palmitoyl ACPs + ACP | plastid | 2.3.1.41 | - | -
RXN-9540:3-oxoacyl-[acyl-carrier protein] reductase | H+ + 3 oxo palmitoyl ACPs + NADPH → R 3 Hydroxypalmitoyl ACPs + NADP | plastid | 1.1.1.100 | - | -
4.2.1.61-RXN:a 3-hydroxypalmitoyl-[acyl-carrier protein] dehydratase | R 3 Hydroxypalmitoyl ACPs → 2 Hexadecenoyl ACPs + H2O | plastid | 4.2.1.61 | - | -
RXN-9663:Enoyl-[acyl-carrier protein] reductase (NADPH, B-specific) | 2 Hexadecenoyl ACPs + NADH + H+ → Palmitoyl_ACPs + NAD | plastid | 1.3.1.9 | - | -
RXN-9549:NIL | H2O + Palmitoyl_ACPs → ACP + Palmitate + H+ | plastid | 3.1.2.14 | - | -
RXN-9632:3-ketoacyl-[acp] synthase | Palmitoyl_ACPs + MALONYL-COA + H+ → 3-oxo-stearoyl-ACPs + CARBON-DIOXIDE + CO-A | plastid | 2.3.1.41 | - | -
RXN-9633:3-oxoacyl-[acyl-carrier-protein] reductase | 3-oxo-stearoyl-ACPs + NADPH + H+ → R-3-hydroxystearoyl-ACPs + NADP | plastid | 1.1.1.100 | - | -
RXN-9634:3-hydroxyacyl-[acyl-carrier-protein] dehydratase | R-3-hydroxystearoyl-ACPs → Octadec-2-enoyl-ACPs + H2O | plastid | 4.2.1.59 | - | -
RXN-9635:Octadec-2-enoyl-ACP reductase [NADH] | Octadec-2-enoyl-ACPs + NADH + H+ → Stearoyl-ACPs + H2O + NAD | plastid | 1.3.1.9 | - | -
RXN-9548:stearoyl ACP hydrolase | Stearoyl-ACPs + H2O → STEARIC-ACID + ACP + H+ | plastid | 3.1.2.14 | - | -
RXN-7903:stearoyl-ACP desaturase | Stearoyl-ACPs + 2 Reduced_ferredoxins → 2 Oxidized_ferredoxins + Oleoyl-ACPs | plastid | - | - | -
3.1.2.14-RXN:Oleoyl-ACP hydrolase | H2O + Oleoyl-ACPs → ACP + OLEATE-CPD + H+ | plastid | 3.1.2.14 | - | -
Oleoyl-ACP desaturase | Oleoyl-ACPs + 2 Reduced_ferredoxins → 2 Oxidized_ferredoxins + Octadecadienoyl-ACP | plastid | - | - | -
Octadecadienoyl-ACP hydrolase | H2O + Octadecadienoyl-ACP → ACP + Octadecadienoate + H+ | plastid | 3.1.2.14 | - | -
Octadecadienoyl-ACP desaturase | Octadecadienoyl-ACP + 2 Reduced_ferredoxins → 2 Oxidized_ferredoxins + Octadecatrienoyl-ACP | plastid | - | - | -
Octadecatrienoyl-ACP hydrolase | H2O + Octadecatrienoyl-ACP → ACP + LINOLENIC_ACID + H+ | plastid | 3.1.2.14 | - | -
RXN1G-368:3-ketoacyl-[acp] synthase | Stearoyl-ACPs + MALONYL-COA + H+ → 3-oxo-arachidoyl-ACPs + CARBON-DIOXIDE + CO-A | plastid | 2.3.1.41 | - | -
RXN1G-349:3-oxoacyl-[acyl-carrier-protein] reductase | 3-oxo-arachidoyl-ACPs + NADPH + H+ → R-3-hydroxyarachidoyl-ACPs + NADP | plastid | 1.1.1.100 | - | -
RXN1G-320:3-hydroxyacyl-[acyl-carrier-protein] dehydratase | R-3-hydroxyarachidoyl-ACPs → trans-delta2-arachidoyl-ACPs + H2O | plastid | 4.2.1.59 | - | -
RXN1G-395:Trans-delta-2-arachidoyl ACP reductase [NADH] | trans-delta2-arachidoyl-ACPs + NADH + H+ → Arachidoyl-ACPs + H2O + NAD | plastid | 1.3.1.9 | - | -
RXN1G-445:3-ketoacyl-[acp] synthase | Arachidoyl-ACPs + MALONYL-COA + H+ → 3-oxo-behenoyl-ACPs + CARBON-DIOXIDE + CO-A | plastid | 2.3.1.41 | - | -
RXN1G-469:3-oxoacyl-[acyl-carrier-protein] reductase | 3-oxo-behenoyl-ACPs + NADPH + H+ → R-3-hydroxybehenoyl-ACPs + NADP | plastid | 1.1.1.100 | - | -
RXN1G-363:3-hydroxyacyl-[acyl-carrier-protein] dehydratase | R-3-hydroxybehenoyl-ACPs → trans-delta2-behenoyl-ACPs + H2O | plastid | 4.2.1.59 | - | -
RXN1G-488:Trans-delta-2-behenoyl ACP reductase [NADH] | trans-delta2-behenoyl-ACPs + NADH + H+ → Behenoyl-ACPs + H2O + NAD | plastid | 1.3.1.9 | - | -
docosanoate biosynthesis | H2O + Behenoyl-ACPs → ACP + DOCOSANOATE + H+ | plastid | 3.1.2.14 | - | -
arachidate biosynthesis | H2O + Arachidoyl-ACPs → ACP + ARACHIDIC_ACID + H+ | plastid | 3.1.2.14 | - | -
Arachidoyl-ACP desaturase | Arachidoyl-ACPs + 2 Reduced_ferredoxins → 2 Oxidized_ferredoxins + Eicosenoyl-ACP | plastid | - | - | -
gadoleic acid biosynthesis | H2O + Eicosenoyl-ACP → ACP + CPD-16709 + H+ | plastid | 3.1.2.14 | - | -
palmitoyl-ACP desaturase | Palmitoyl_ACPs + 2 Reduced_ferredoxins → 2 Oxidized_ferredoxins + Palmitoleoyl-ACP | plastid | - | - | -
hexadecenoate_biosynthesis_p | H2O + Palmitoleoyl-ACP → ACP + CPD-9245 + H+ | plastid | 3.1.2.14 | - | -
palmitoleoyl-ACP desaturase | Palmitoleoyl-ACP + 2 Reduced_ferredoxins → 2 Oxidized_ferredoxins + hexadecadienoate ACP | plastid | - | - | -
hexadecadienoate biosynthesis | H2O + hexadecadienoate ACP → ACP + CPD-17412 + H+ | plastid | 3.1.2.14 | - | -
hexadecadienoate ACP desaturase | hexadecadienoate ACP + 2 Reduced_ferredoxins → 2 Oxidized_ferredoxins + hexadecatrienoate ACP | plastid | - | - | -
hexadecatrienoate biosynthesis | H2O + hexadecatrienoate ACP → ACP + 9Z12Z15Z-HEXADECATRIENOATE + H+ | plastid | 3.1.2.14 | - | -
GLUC1PURIDYLTRANS-RXN:UTP--glucose-1-phosphate uridylyltransferase | GLC-1-P + 0.18 UTP + 0.82 UTP ⇌ 1.63 H+ + 0.55 PPi + 0.45 bPPI + UDP_GLUCOSE | plastid | 2.7.7.9 | - | -
RXN-1223:UDP-sulfoquinovose synthase | UDP_GLUCOSE + Sulfite + H+ → H2O + UDP-SULFOQUINOVOSE | plastid | 3.13.1.1 | - | -
RXN-1224:UDP-sulfoquinovose synthase | UDP-SULFOQUINOVOSE + 1,2-Diacyl-sn-glycerol → SULFOQUINOVOSYLDIACYLGLYCEROL + UDP + H+ | plastid | 2.4.1.- | - | -